One subsystem of Escherichia coli SE11 (cgj-tang/MAMBO_MCMC_run), a genome-scale metabolic model of Escherichia coli SE11: 12 reactions and 8 genes.
The model file names no subsystems; reactions are grouped by the subsystem or pathway that their identifiers have in BiGG, VMH, KEGG or MetaCyc, so a group may be only a fragment of its pathway.

reaction | equation | compartment | EC | gene rule | PMID
histidinol-phosphatase | H2O + L-Histidinol phosphate -> L-Histidinol + phosphate | cytosol | 3.1.3.15 | 6666666.59080.peg.2480 | -
histidinol dehydrogenase | H2O + L-Histidinol + 2 NAD+ -> 3 H+ + L-histidine + 2 NADH | cytosol | 1.1.1.23 | 6666666.59080.peg.2478 | -
L-histidinol:NAD+ oxidoreductase | L-Histidinol + NAD+ <-> H+ + L-Histidinal + NADH | cytosol | - | 6666666.59080.peg.2478 | -
L-histidinal:NAD+ oxidoreductase | H2O + L-Histidinal + NAD+ -> 2 H+ + L-histidine + NADH | cytosol | - | 6666666.59080.peg.2478 | -
Imidazole acetaldeyde dehydrogenase | H2O + imidazole-4-acetaldehyde + NAD+ -> 2 H+ + imidazol-4-ylacetate + NADH | cytosol | 1.2.1.3 | 6666666.59080.peg.4093 | -
phosphoribosylpyrophosphate synthetase | ATP + alpha-D-Ribose 5-phosphate <-> AMP + H+ + 5-Phospho-alpha-D-ribose 1-diphosphate | cytosol | 2.7.6.1 | 6666666.59080.peg.1406 | -
ATP phosphoribosyltransferase | ATP + 5-Phospho-alpha-D-ribose 1-diphosphate -> Diphosphate + 1-(5-Phosphoribosyl)-ATP | cytosol | 2.4.2.17 | 6666666.59080.peg.2477 | -
phosphoribosyl-ATP pyrophosphatase | H2O + 1-(5-Phosphoribosyl)-ATP -> H+ + Diphosphate + 1-(5-Phosphoribosyl)-AMP | cytosol | 3.6.1.31 | 6666666.59080.peg.2484 and 6666666.59080.peg.2484 | -
phosphoribosyl-AMP cyclohydrolase | H2O + 1-(5-Phosphoribosyl)-AMP -> 1-(5-Phosphoribosyl)-5-[(5-phosphoribosylamino)methylideneamino]imidazole-4-carboxamide | cytosol | 3.5.4.19 | 6666666.59080.peg.2484 and 6666666.59080.peg.2484 | -
1-(5-phosphoribosyl)-5-[(5-phosphoribosylamino)methylideneamino)imidazole-4-carboxamide isomerase | 1-(5-Phosphoribosyl)-5-[(5-phosphoribosylamino)methylideneamino]imidazole-4-carboxamide <-> 5-[(5-phospho-1-deoxyribulos-1-ylamino)methylideneamino]-1-(5-phosphoribosyl)imidazole-4-carboxamide | cytosol | 5.3.1.16 | 6666666.59080.peg.2482 | -
Imidazole-glycerol-3-phosphate synthase | L-glutamine + 5-[(5-phospho-1-deoxyribulos-1-ylamino)methylideneamino]-1-(5-phosphoribosyl)imidazole-4-carboxamide -> 5-Amino-1-(5-Phospho-D-ribosyl)imidazole-4-carboxamide + D-erythro-1-(Imidazol-4-yl)glycerol 3-phosphate + L-glutamate(1-) + H+ | cytosol | 2.4.2.- | 6666666.59080.peg.2481 | -
imidazoleglycerol-phosphate dehydratase | D-erythro-1-(Imidazol-4-yl)glycerol 3-phosphate -> H2O + 3-(Imidazol-4-yl)-2-oxopropyl phosphate | cytosol | 4.2.1.19 | 6666666.59080.peg.2480 | -

Genes: 6666666.59080.peg.2477, 6666666.59080.peg.2478, 6666666.59080.peg.2480, 6666666.59080.peg.2481, 6666666.59080.peg.4093, 6666666.59080.peg.2484, 6666666.59080.peg.2482, 6666666.59080.peg.1406

Subsystem: Histidine metabolism